A KEGG organism pathway
Organism: Mannheimia haemolytica M42548 (Prokaryotes > Bacteria > other Gammaproteobacteria > Mannheimia)
The steps and any description are KEGG's general ones. This genome's genes are matched to them by orthology.

## Reaction sequence 1
Step 1: Nitrate => Nitrite. Nitrite + Acceptor + H2O <=> Nitrate + Reduced acceptor (R00798, EC 1.7.99.-). Catalysed by nitrate reductase (cytochrome): napA (MHH_c08890); nitrate reductase (cytochrome), electron transfer subunit: napB (MHH_c08920). Alternatively: 2 Ferrocytochrome + Nitrate <=> 2 Ferricytochrome + Nitrite + H2O (R03071, EC 1.9.6.1). Catalysed by nitrate reductase (cytochrome): napA.
Step 2: Nitrite => Ammonia. Ammonia + 2 H2O + 6 Ferricytochrome c <=> Nitrite + 6 Ferrocytochrome c + 6 H+ (R05712, EC 1.7.2.2). Catalysed by nitrite reductase (cytochrome c-552): nrfA (MHH_c11100).

Name of this pathway: Nitrogen cycle - Mannheimia haemolytica M42548
KEGG pathway mhx01310
Class: Pathway map
